filtered-Reactions.tbl (DriesClose/Validation-PaRMMoSaHN): glycogen degradation I
Organism: an organism or community that the file does not name
21 reactions and 10 genes.

- H2O + Sucrose -> D-Glucose + D-Fructose in the cytosol. sucrose glucohydrolase (EC 3.2.1.26, 3.2.1.48), encoded by OCPOBL_01445 or OCPOBL_02615 or OCPOBL_27615.
- Maltose + Amylotriose <-> D-Glucose + Maltotetraose in the cytosol. Amylomaltase (maltotriose) (EC 2.4.1.25, 2.4.1.3), encoded by OCPOBL_01480 or OCPOBL_12160.
- Maltose + Maltotetraose <-> D-Glucose + Maltopentaose in the cytosol. Amylomaltase (maltotetraose) (EC 2.4.1.25, 2.4.1.3), encoded by OCPOBL_01480 or OCPOBL_12160.
- Maltose + Maltopentaose <-> D-Glucose + Maltohexaose in the cytosol. Amylomaltase (maltopentaose) (EC 2.4.1.25, 2.4.1.3), encoded by OCPOBL_01480 or OCPOBL_12160.
- Maltose + Maltohexaose <-> D-Glucose + Maltoheptaose in the cytosol. Amylomaltase (maltohexaose) (EC 2.4.1.25, 2.4.1.3), encoded by OCPOBL_01480 or OCPOBL_12160.
- Ribose 1-phosphate <-> ribose-5-phosphate in the cytosol. D-Ribose 1,5-phosphomutase (EC 5.4.2.7, 2.7.5.6), encoded by OCPOBL_01115 or OCPOBL_11070 or OCPOBL_15870 or OCPOBL_27565.
- alpha-D-Hexose 1-phosphate <-> alpha-D-Hexose 6-phosphate in the cytosol. alpha-D-Hexose 1-phosphate 1,6-phosphomutase (EC 5.4.2.2, 2.7.5.1), encoded by OCPOBL_27565.
- H2O + Amylotriose -> Maltose + D-Glucose in the cytosol. Maltodextrin glucosidase (maltotriose) (EC 3.2.1.20), encoded by OCPOBL_27615.
- H2O + Maltose -> 2 D-Glucose in the cytosol. maltose glucohydrolase (EC 3.2.1.20), encoded by OCPOBL_27615.
- Phosphate + Starch -> Glucose-1-phosphate + Amylose in the cytosol. 1,4-alpha-D-Glucan:orthophosphate alpha-D-glucosyltransferase (EC 2.4.1.1), encoded by OCPOBL_18575.
- Glucose-1-phosphate <-> D-glucose-6-phosphate in the cytosol. alpha-D-Glucose 1-phosphate 1,6-phosphomutase (EC 5.4.2.2, 2.7.5.1), encoded by OCPOBL_27565.
- Phosphate + branching glycogen <-> Glucose-1-phosphate + glycogen(n-1)branch in the cytosol. glycogen phosphorylase (EC 2.4.1.1), encoded by OCPOBL_18575.
- Glucose-1-phosphate <-> beta-D-Glucose 6-phosphate in the cytosol. alpha-D-glucose 1,6-phosphomutase (EC 5.4.2.2, 2.7.5.1), encoded by OCPOBL_27565.
- 5 H2O + Dextrin -> 6 D-Glucose in the cytosol. Maltodextrin glucosidase (dextrin) (EC 3.2.1.20), encoded by OCPOBL_27615.
- H2O + alpha-Maltose -> 2 ALPHA-D-GLUCOSE in the cytosol. maltose glucohydrolase (EC 3.2.1.20), encoded by OCPOBL_27615.
- H2O + beta-Maltose -> 2 ALPHA-D-GLUCOSE in the cytosol. maltose glucohydrolase (EC 3.2.1.20), encoded by OCPOBL_27615.
- H2O + Sucrose -> beta-D-Glucose + D-Fructose in the cytosol. sucrose glucohydrolase (EC 3.2.1.20), encoded by OCPOBL_27615.
- H2O + Sucrose -> D-Fructose + ALPHA-D-GLUCOSE in the cytosol. sucrose glucohydrolase (EC 3.2.1.20), encoded by OCPOBL_27615.
- Ribose 1-phosphate <-> alpha-D-Ribose 5-phosphate in the cytosol. D-Ribose 1,5-phosphomutase (EC 5.4.2.7, 2.7.5.6), encoded by OCPOBL_01115 or OCPOBL_11070 or OCPOBL_15870 or OCPOBL_27565.
- Phosphate + Dextrin -> Glucose-1-phosphate + Amylose in the cytosol. R06185 (EC 2.4.1.1), encoded by OCPOBL_18575.
- 3 H2O + Maltodextrin -> 4 D-Glucose in the cytosol. maltodextrin glucosidase (EC 3.2.1.20), encoded by OCPOBL_27615.

Genes: OCPOBL_27615, OCPOBL_01445, OCPOBL_02615, OCPOBL_27565, OCPOBL_01115, OCPOBL_11070, OCPOBL_15870, OCPOBL_18575, OCPOBL_01480, OCPOBL_12160